Aminoacyl-tRNA biosynthesis - Saccharolobus islandicus L.S.2.15
KEGG pathway sis00970
Organism: Saccharolobus islandicus L.S.2.15 (Prokaryotes > Archaea > Thermoproteota > Saccharolobus)
Projected from a reference pathway through KEGG orthologs, so not all of it need apply to this organism.
Class: Genetic Information Processing > Translation

[Reactions]
  L-Tyrosine => L-Tyrosyl-tRNA(Tyr). ATP + L-Tyrosine + tRNA(Tyr) <=> AMP + Diphosphate + L-Tyrosyl-tRNA(Tyr) (R02918, EC 6.1.1.1). Catalysed by tyrosyl-tRNA synthetase: LS215_2207.
  L-Alanine => L-Alanyl-tRNA. ATP + L-Alanine + tRNA(Ala) <=> AMP + Diphosphate + L-Alanyl-tRNA (R03038, EC 6.1.1.7). Catalysed by alanyl-tRNA synthetase: LS215_0499, LS215_1905.
  L-Arginine => L-Arginyl-tRNA(Arg). ATP + L-Arginine + tRNA(Arg) <=> AMP + Diphosphate + L-Arginyl-tRNA(Arg) (R03646, EC 6.1.1.19). Catalysed by arginyl-tRNA synthetase: LS215_1444.
  L-Aspartate => L-Aspartyl-tRNA(Asn). ATP + L-Aspartate + tRNA(Asn) <=> AMP + Diphosphate + L-Aspartyl-tRNA(Asn) (R03647, EC 6.1.1.23). Catalysed by nondiscriminating aspartyl-tRNA synthetase: LS215_2127.
  L-Asparaginyl-tRNA(Asn) => L-Aspartyl-tRNA(Asn). L-Asparaginyl-tRNA(Asn) + L-Glutamate + Orthophosphate + ADP <=> L-Aspartyl-tRNA(Asn) + L-Glutamine + ATP + H2O (R04212, EC 6.3.5.6). Catalysed by aspartyl-tRNA(Asn)/glutamyl-tRNA(Gln) amidotransferase subunit A: LS215_1356, LS215_1473; aspartyl-tRNA(Asn)/glutamyl-tRNA(Gln) amidotransferase subunit B: LS215_2013; aspartyl-tRNA(Asn)/glutamyl-tRNA(Gln) amidotransferase subunit C: LS215_1355.
  L-Cysteine => L-Cysteinyl-tRNA(Cys). ATP + L-Cysteine + tRNA(Cys) <=> AMP + Diphosphate + L-Cysteinyl-tRNA(Cys) (R03650, EC 6.1.1.16). Catalysed by cysteinyl-tRNA synthetase: LS215_0091.
  Glutaminyl-tRNA => L-Glutamyl-tRNA(Gln). Glutaminyl-tRNA + L-Glutamate + Orthophosphate + ADP <=> L-Glutamyl-tRNA(Gln) + L-Glutamine + ATP + H2O (R03905, EC 6.3.5.7). Catalysed by aspartyl-tRNA(Asn)/glutamyl-tRNA(Gln) amidotransferase subunit A: LS215_1356, LS215_1473; aspartyl-tRNA(Asn)/glutamyl-tRNA(Gln) amidotransferase subunit B: LS215_2013; aspartyl-tRNA(Asn)/glutamyl-tRNA(Gln) amidotransferase subunit C: LS215_1355; glutamyl-tRNA(Gln) amidotransferase subunit E: LS215_1377; glutamyl-tRNA(Gln) amidotransferase subunit D: LS215_1376.
  Glycine => Glycyl-tRNA(Gly). ATP + Glycine + tRNA(Gly) <=> AMP + Diphosphate + Glycyl-tRNA(Gly) (R03654, EC 6.1.1.14). Catalysed by glycyl-tRNA synthetase: LS215_1790.
  L-Histidine => L-Histidyl-tRNA(His). ATP + L-Histidine + tRNA(His) <=> AMP + Diphosphate + L-Histidyl-tRNA(His) (R03655, EC 6.1.1.21). Catalysed by histidyl-tRNA synthetase: LS215_1962.
  L-Leucine => L-Leucyl-tRNA. ATP + L-Leucine + tRNA(Leu) <=> AMP + Diphosphate + L-Leucyl-tRNA (R03657, EC 6.1.1.4). Catalysed by leucyl-tRNA synthetase: LS215_1650, LS215_1729.
  L-Lysine => L-Lysyl-tRNA. ATP + L-Lysine + tRNA(Lys) <=> AMP + Diphosphate + L-Lysyl-tRNA (R03658, EC 6.1.1.6). Catalysed by lysyl-tRNA synthetase, class II: LS215_2198.
  L-Methionine => L-Methionyl-tRNA. ATP + L-Methionine + tRNA(Met) <=> AMP + Diphosphate + L-Methionyl-tRNA (R03659, EC 6.1.1.10). Catalysed by methionyl-tRNA synthetase: LS215_1678.
  L-Phenylalanine => L-Phenylalanyl-tRNA(Phe). ATP + L-Phenylalanine + tRNA(Phe) <=> AMP + Diphosphate + L-Phenylalanyl-tRNA(Phe) (R03660, EC 6.1.1.20). Catalysed by phenylalanyl-tRNA synthetase alpha chain: LS215_2189; phenylalanyl-tRNA synthetase beta chain: LS215_2188.
  L-Proline => L-Prolyl-tRNA(Pro). ATP + L-Proline + tRNA(Pro) <=> AMP + Diphosphate + L-Prolyl-tRNA(Pro) (R03661, EC 6.1.1.15). Catalysed by prolyl-tRNA synthetase: LS215_1669.
  L-Serine => L-Seryl-tRNA(Ser). ATP + L-Serine + tRNA(Ser) <=> AMP + Diphosphate + L-Seryl-tRNA(Ser) (R03662, EC 6.1.1.11). Catalysed by seryl-tRNA synthetase: LS215_1638.
  L-Threonine => L-Threonyl-tRNA(Thr). ATP + L-Threonine + tRNA(Thr) <=> AMP + Diphosphate + L-Threonyl-tRNA(Thr) (R03663, EC 6.1.1.3). Catalysed by threonyl-tRNA synthetase: LS215_0307.
  L-Tryptophan => L-Tryptophanyl-tRNA(Trp). ATP + L-Tryptophan + tRNA(Trp) <=> AMP + Diphosphate + L-Tryptophanyl-tRNA(Trp) (R03664, EC 6.1.1.2). Catalysed by tryptophanyl-tRNA synthetase: LS215_1780.
  L-Valine => L-Valyl-tRNA(Val). ATP + L-Valine + tRNA(Val) <=> AMP + Diphosphate + L-Valyl-tRNA(Val) (R03665, EC 6.1.1.9). Catalysed by valyl-tRNA synthetase: LS215_1411.
  L-Aspartate => L-Aspartyl-tRNA(Asp). tRNA(Asp) + L-Aspartate + ATP <=> L-Aspartyl-tRNA(Asp) + Diphosphate + AMP (R05577, EC 6.1.1.23). Catalysed by nondiscriminating aspartyl-tRNA synthetase: LS215_2127.
  L-Glutamate => L-Glutamyl-tRNA(Glu). tRNA(Glu) + L-Glutamate + ATP <=> L-Glutamyl-tRNA(Glu) + Diphosphate + AMP (R05578, EC 6.1.1.17). Catalysed by glutamyl-tRNA synthetase: LS215_2196.
  L-Serine => L-Seryl-tRNA(Sec). ATP + L-Serine + tRNA(Sec) <=> AMP + Diphosphate + L-Seryl-tRNA(Sec) (R08218, EC 6.1.1.11). Catalysed by seryl-tRNA synthetase: LS215_1638.

[Other genes on the map]
  LS215_R0002: tRNA-Ala [K14218]
  LS215_R0029: tRNA-Ala [K14218]
  LS215_R0036: tRNA-Ala [K14218]
  LS215_R0010: tRNA-Arg [K14219]
  LS215_R0022: tRNA-Arg [K14219]
  LS215_R0031: tRNA-Arg [K14219]
  LS215_R0032: tRNA-OTHER [K14219]
  LS215_R0033: tRNA-Arg [K14219]
  LS215_R0048: tRNA-Asn [K14220]
  LS215_R0040: tRNA-Asp [K14221]
  LS215_R0008: tRNA-Gln [K14223]
  LS215_R0026: tRNA-Gln [K14223]
  LS215_R0012: tRNA-Glu [K14224]
  LS215_R0024: tRNA-Glu [K14224]
  LS215_R0020: tRNA-Gly [K14225]
  LS215_R0021: tRNA-Gly [K14225]
  LS215_R0025: tRNA-Gly [K14225]
  LS215_R0028: tRNA-Gly [K14225]
  LS215_R0041: tRNA-His [K14226]
  LS215_R0003: tRNA-OTHER [K14227]
  LS215_R0001: tRNA-Leu [K14228]
  LS215_R0007: tRNA-Leu [K14228]
  LS215_R0011: tRNA-Leu [K14228]
  LS215_R0017: tRNA-Leu [K14228]
  LS215_R0018: tRNA-Leu [K14228]
  LS215_R0042: tRNA-Lys [K14229]
  LS215_R0043: tRNA-OTHER [K14229]
  LS215_R0016: tRNA-Met [K14230]
  LS215_R0023: tRNA-Met [K14230]
  LS215_R0039: tRNA-Met [K14230]
  LS215_R0019: tRNA-Phe [K14231]
  LS215_R0004: tRNA-Pro [K14232]
  LS215_R0030: tRNA-Pro [K14232]
  LS215_R0049: tRNA-Pro [K14232]
  LS215_R0015: pseudogene [K14233]
  LS215_R0027: tRNA-Ser [K14233]
  LS215_R0038: tRNA-Ser [K14233]
  LS215_R0047: tRNA-Ser [K14233]
  LS215_R0009: tRNA-Thr [K14234]
  LS215_R0037: tRNA-Thr [K14234]
  LS215_R0050: tRNA-Thr [K14234]
  LS215_R0014: tRNA-Tyr [K14236]
  LS215_R0013: tRNA-Val [K14237]
  LS215_R0034: tRNA-Val [K14237]
  LS215_R0044: tRNA-Val [K14237]
